Model Exported from COBRA Toolbox (francescodc87/Multi-omics-study-of-Planobispora-rosea): Tyrosine, Tryptophan, and Phenylalanine Metabolism
Organism: an organism or community that the file does not name
19 reactions and 23 genes.
The model file names no subsystems; reactions are grouped by the subsystem or pathway that their identifiers have in BiGG, VMH, KEGG or MetaCyc, so a group may be only a fragment of its pathway.

reaction | equation | compartment | EC | gene rule | PMID
3-deoxy-D-arabino-heptulosonate 7-phosphate synthetase | D-Erythrose 4-phosphate + H2O + Phosphoenolpyruvate -> 2-Dehydro-3-deoxy-D-arabino-heptonate 7-phosphate + Phosphate | cytoplasm | 4.1.2.15 | COBRAProtein1159 or COBRAProtein1159 | -
3-dehydroquinate synthase | 2-Dehydro-3-deoxy-D-arabino-heptonate 7-phosphate -> 3-Dehydroquinate + Phosphate | cytoplasm | 4.2.3.4 | COBRAProtein1161 | -
3-dehydroquinate dehydratase, irreversible | 3-Dehydroquinate -> 3-Dehydroshikimate + H2O | cytoplasm | 4.2.1.10 | COBRAProtein1162 | -
shikimate dehydrogenase | 3-Dehydroshikimate + H+ + NADPH <-> NADP+ + Shikimate | cytoplasm | 1.1.1.25 | COBRAProtein1174 | -
shikimate kinase | ATP + Shikimate -> ADP + H+ + Shikimate 5-phosphate | cytoplasm | 2.7.1.71 | COBRAProtein1175 | -
3-phosphoshikimate 1-carboxyvinyltransferase | Phosphoenolpyruvate + Shikimate 5-phosphate <-> 5-O-(1-Carboxyvinyl)-3-phosphoshikimate + Phosphate | cytoplasm | 2.5.1.19 | COBRAProtein1172 or COBRAProtein1172 | -
chorismate synthase | 5-O-(1-Carboxyvinyl)-3-phosphoshikimate -> chorismate + Phosphate | cytoplasm | 4.2.3.5 | COBRAProtein1158 | -
anthranilate synthase | chorismate + L-Glutamine -> Anthranilate + L-Glutamate + H+ + Pyruvate | cytoplasm | 4.1.3.27 | (COBRAProtein339 and COBRAProtein1152) or COBRAProtein1152 or COBRAProtein1153 | -
anthranilate phosphoribosyltransferase | Anthranilate + 5-Phospho-alpha-D-ribose 1-diphosphate -> Diphosphate + N-(5-Phospho-D-ribosyl)anthranilate | cytoplasm | 2.4.2.18 | COBRAProtein1150 or COBRAProtein1150 | -
phosphoribosylanthranilate isomerase (irreversible) | N-(5-Phospho-D-ribosyl)anthranilate -> 1-(2-Carboxyphenylamino)-1-deoxy-D-ribulose 5-phosphate | cytoplasm | 5.3.1.24 | COBRAProtein607 | -
indole-3-glycerol-phosphate synthase | 1-(2-Carboxyphenylamino)-1-deoxy-D-ribulose 5-phosphate + H+ -> C'-(3-Indolyl)-glycerol 3-phosphate + CO2 + H2O | cytoplasm | 4.1.1.48 | COBRAProtein1167 or COBRAProtein1167 | -
tryptophan synthase (indoleglycerol phosphate) | C'-(3-Indolyl)-glycerol 3-phosphate + L-Serine -> Glyceraldehyde 3-phosphate + H2O + L-Tryptophan | cytoplasm | 4.2.1.20 | COBRAProtein1177 and COBRAProtein1178 | -
tryptophan synthase (indoleglycerol phosphate) | C'-(3-Indolyl)-glycerol 3-phosphate -> Glyceraldehyde 3-phosphate + Indole | cytoplasm | 4.2.1.20 | COBRAProtein1177 and COBRAProtein1178 | -
tryptophan synthase (indole) | Indole + L-Serine -> H2O + L-Tryptophan | cytoplasm | 4.2.1.20 | COBRAProtein1177 and COBRAProtein1178 | -
phenylalanine transaminase | 2-Oxoglutarate + L-Phenylalanine <-> L-Glutamate + Phenylpyruvate | cytoplasm | 2.6.1.58 | COBRAProtein598 or COBRAProtein599 or COBRAProtein600 or COBRAProtein31 or COBRAProtein37 | -
tyrosine transaminase | 2-Oxoglutarate + L-Tyrosine <-> 3-(4-Hydroxyphenyl)pyruvate + L-Glutamate | cytoplasm | 2.6.1.5 | COBRAProtein598 or COBRAProtein599 or COBRAProtein600 or COBRAProtein31 or COBRAProtein37 | -
chorismate mutase | chorismate -> Prephenate | cytoplasm | 5.4.99.5 | COBRAProtein1156 | -
prephenate dehydrogenase | NAD+ + Prephenate -> 3-(4-Hydroxyphenyl)pyruvate + CO2 + NADH | cytoplasm | 1.3.1.12 | COBRAProtein1170 or COBRAProtein1170 | -
prephenate dehydratase | H+ + Prephenate -> CO2 + H2O + Phenylpyruvate | cytoplasm | 4.2.1.51 | COBRAProtein1171 | -